# De Novo Triacylglycerol Biosynthesis TG(i-24:0/13:0/i-12:0) (SMP0111702, PW112745)

Organism: Bos taurus
Category: Metabolite Pathway / Metabolic
Propagated by homology from SMP0042526

## Reactions
1. NADH + Dihydroxyacetone phosphate + Hydrogen Ion => NAD + Glycerol 3-phosphate; catalysed by Glycerol-3-phosphate dehydrogenase [NAD(+)], cytoplasmic (GPD1)
2. Isotetracosanoyl-CoA + Glycerol 3-phosphate => Coenzyme A + LPA(i-24:0/0:0); catalysed by Dihydroxyacetone phosphate acyltransferase (GNPAT)
3. Transport: LPA(i-24:0/0:0) [Mitochondrial Outer Membrane] => LPA(i-24:0/0:0) [Endoplasmic Reticulum Membrane]
4. Tridecanoyl-CoA + LPA(i-24:0/0:0) => Coenzyme A + PA(i-24:0/13:0); catalysed by 1-acyl-sn-glycerol-3-phosphate acyltransferase alpha (AGPAT1)
5. Water + PA(i-24:0/13:0) => Phosphate + DG(i-24:0/13:0/0:0); catalysed by Lipin 1 (LPIN1)
6. Isododecanoyl-CoA + DG(i-24:0/13:0/0:0) => Coenzyme A + TG(i-24:0/13:0/i-12:0); catalysed by Diacylglycerol O-acyltransferase 1 (DGAT1)

## Linked pathways
Glycolysis via Dihydroxyacetone phosphate

## Proteins
Glycerol-3-phosphate dehydrogenase [NAD(+)], cytoplasmic (GPD1, Q5EA88); Dihydroxyacetone phosphate acyltransferase (GNPAT, A4IF87); Lipin 1 (LPIN1, E1BPE8); Diacylglycerol O-acyltransferase 1 (DGAT1, Q8MK44); 1-acyl-sn-glycerol-3-phosphate acyltransferase alpha (AGPAT1, Q95JH2)

## Metabolites
Coenzyme A; DG(i-24:0/13:0/0:0); Dihydroxyacetone phosphate; Glycerol 3-phosphate; Hydrogen Ion; Isododecanoyl-CoA; Isotetracosanoyl-CoA; LPA(i-24:0/0:0); NAD; NADH; PA(i-24:0/13:0); Phosphate; TG(i-24:0/13:0/i-12:0); Tridecanoyl-CoA; Water

## Description
A triglyceride (TG, triacylglycerol, TAG, or triacylglyceride) is an ester derived from glycerol and three fatty acids. Triglycerides are the main constituents of body fat in humans and other animals, as well as vegetable fat. They are also present in the blood to enable the bidirectional transference of adipose fat and blood glucose from the liver, and are a major component of human skin oils (Wikipedia). De novo biosynthesis of triglycerides is also known as the phosphatidic acid pathway, and it is mainly associated with the liver and adipose tissue. All membrane-localized enzymes are coloured dark green in the image. First, dihydroxyacetone phosphate (or glycerone phosphate) from glycolysis is used by the cytosolic enzyme glycerol-3-phosphate dehydrogenase [NAD(+)] to synthesize sn-glycerol 3-phosphate. Second, the mitochondrial outer membrane enzyme glycerol-3-phosphate acyltransferase esterifies an acyl-group to the sn-1 position of sn-glycerol 3-phosphate to form 1-acyl-sn-glycerol 3-phosphate (lysophosphatidic acid or LPA). The next three steps are localized to the endoplasmic reticulum membrane. The enzyme 1-acyl-sn-glycerol-3-phosphate acyltransferase converts LPA into phosphatidic acid (1,2-diacyl-sn-glycerol 3-phosphate) by esterifying an acyl-group to the sn-2 position of the glycerol backbone. Next, magnesium-dependent phosphatidate phosphatase catalyzes the conversion of phosphatidic acid into diacylglycerol. Last, the enzyme diacylglycerol O-acyltransferase synthesizes triacylglycerol from diacylglycerol and a fatty acyl-CoA.

## References
PMID 8944226, PMID 16305752, PMID 11860120, PMID 19393038, PMID 11827942, PMID 12077321